EMBL GEMs Bartonella quintana str Toulouse: Glycerophospholipid metabolism
Organism: Bartonella quintana str Toulouse
113 reactions and 11 genes.
The model file names no subsystems; reactions are grouped by the subsystem or pathway that their identifiers have in BiGG, VMH, KEGG or MetaCyc, so a group may be only a fragment of its pathway.

- Dodecanoyl-ACP (n-C12:0ACP) + H+ + Phosphate → Acyl carrier protein + Dodecanoly-phosphate (n-C12:0) in the cytosol. Acyl-(acyl carrier protein):phosphate acyltransferase (C12:0), encoded by WP_011179316.1 or (MF1_RS04000 [WP_004860281_1] and WP_011179316.1).
- Dodecanoly-phosphate (n-C12:0) + Glycerol 3-phosphate → 1-dodecanoyl-sn-glycerol 3-phosphate + H+ + Phosphate in the cytosol. Acyl-phosphate:glycerol-3-phosphate acyltransferase (C12:0), encoded by WP_011179394.1.
- 1-dodecanoyl-sn-glycerol 3-phosphate + Dodecanoyl-ACP (n-C12:0ACP) → Acyl carrier protein + 1,2-didodecanoyl-sn-glycerol 3-phosphate in the cytosol. 1-tetradecanoyl-sn-glycerol 3-phosphate O-acyltransferase (n-C12:0) (EC 2.3.1.51), encoded by WP_034450617.1.
- CTP + H+ + 1,2-didodecanoyl-sn-glycerol 3-phosphate → CDP-1,2-didodecanoylglycerol + Diphosphate in the cytosol. CDP-diacylglycerol synthetase (n-C12:0) (EC 2.7.7.41), encoded by WP_011179441.1.
- CDP-1,2-didodecanoylglycerol + Glycerol 3-phosphate → CMP + H+ + Phosphatidylglycerophosphate (didodecanoyl, n-C12:0) in the cytosol. Phosphatidylglycerol synthase (n-C12:0) (EC 2.7.8.5), encoded by pgsA [WP_011179256_1].
- H2O + Phosphatidylglycerophosphate (didodecanoyl, n-C12:0) → Phosphatidylglycerol (didodecanoyl, n-C12:0) + Phosphate in the cytosol. Phosphatidylglycerol phosphate phosphatase (n-C14:0) (EC 3.1.3.27), no gene assigned.
- CDP-1,2-didodecanoylglycerol + L-Serine → CMP + H+ + Phosphatidylserine (didodecanoyl, n-C12:0) in the cytosol. Phosphatidylserine syntase (n-C12:0) (EC 2.7.8.8), no gene assigned.
- H+ + Phosphatidylserine (didodecanoyl, n-C12:0) → CO2 + Phosphatidylethanolamine (didodecanoyl, n-C12:0) in the cytosol. Phosphatidylserine decarboxylase (n-C12:0) (EC 4.1.1.65), encoded by WP_011179228.1.
- H+ + Myristoyl-ACP (n-C14:0ACP) + Phosphate → Acyl carrier protein + Tetradecanoyl-phosphate (n-C14:0) in the cytosol. Acyl-(acyl carrier protein):phosphate acyltransferase (C14:0), encoded by WP_011179316.1 or (MF1_RS04000 [WP_004860281_1] and WP_011179316.1).
- Glycerol 3-phosphate + Tetradecanoyl-phosphate (n-C14:0) → 1-tetradecanoyl-sn-glycerol 3-phosphate + H+ + Phosphate in the cytosol. Acyl-phosphate:glycerol-3-phosphate acyltransferase (C14:0), encoded by WP_011179394.1.
- 1-tetradecanoyl-sn-glycerol 3-phosphate + Myristoyl-ACP (n-C14:0ACP) → Acyl carrier protein + 1,2-ditetradecanoyl-sn-glycerol 3-phosphate in the cytosol. 1-tetradecanoyl-sn-glycerol 3-phosphate O-acyltransferase (n-C14:0) (EC 2.3.1.51), encoded by WP_034450617.1.
- CTP + H+ + 1,2-ditetradecanoyl-sn-glycerol 3-phosphate → CDP-1,2-ditetradecanoylglycerol + Diphosphate in the cytosol. CDP-diacylglycerol synthetase (n-C14:0) (EC 2.7.7.41), encoded by WP_011179441.1.
- CDP-1,2-ditetradecanoylglycerol + Glycerol 3-phosphate → CMP + H+ + Phosphatidylglycerophosphate (ditetradecanoyl, n-C14:0) in the cytosol. Phosphatidylglycerol synthase (n-C14:0), encoded by pgsA [WP_011179256_1].
- H2O + Phosphatidylglycerophosphate (ditetradecanoyl, n-C14:0) → Phosphatidylglycerol (ditetradecanoyl, n-C14:0) + Phosphate in the cytosol. Phosphatidylglycerol phosphate phosphatase (n-C14:0), no gene assigned.
- CDP-1,2-ditetradecanoylglycerol + L-Serine → CMP + H+ + Phosphatidylserine (ditetradecanoyl, n-C14:0) in the cytosol. Phosphatidylserine syntase (n-C14:0), no gene assigned.
- H+ + Phosphatidylserine (ditetradecanoyl, n-C14:0) → CO2 + Phosphatidylethanolamine (ditetradecanoyl, n-C14:0) in the cytosol. Phosphatidylserine decarboxylase (n-C14:0), encoded by WP_011179228.1.
- H+ + Phosphate + Cis-tetradec-7-enoyl-[acyl-carrier protein] (n-C14:1) → Acyl carrier protein + Tetradecanoyl-phosphate (n-C14:1) in the cytosol. Acyl-(acyl carrier protein):phosphate acyltransferase (C14:1), encoded by WP_011179316.1 or (MF1_RS04000 [WP_004860281_1] and WP_011179316.1).
- Glycerol 3-phosphate + Tetradecanoyl-phosphate (n-C14:1) → 1-tetradec-7-enoyl-sn-glycerol 3-phosphate + H+ + Phosphate in the cytosol. Acyl-phosphate:glycerol-3-phosphate acyltransferase (C14:1), encoded by WP_011179394.1.
- 1-tetradec-7-enoyl-sn-glycerol 3-phosphate + Cis-tetradec-7-enoyl-[acyl-carrier protein] (n-C14:1) → Acyl carrier protein + 1,2-ditetradec-7-enoyl-sn-glycerol 3-phosphate in the cytosol. 1-tetradec-7-enoyl-sn-glycerol 3-phosphate O-acyltransferase (n-C14:1) (EC 2.3.1.51), encoded by WP_034450617.1.
- CTP + H+ + 1,2-ditetradec-7-enoyl-sn-glycerol 3-phosphate → CDP-1,2-ditetradec-7-enoylglycerol + Diphosphate in the cytosol. CDP-diacylglycerol synthetase (n-C14:1) (EC 2.7.7.41), encoded by WP_011179441.1.
- CDP-1,2-ditetradec-7-enoylglycerol + Glycerol 3-phosphate → CMP + H+ + Phosphatidylglycerophosphate (ditetradec-7-enoyl, n-C14:1) in the cytosol. Phosphatidylglycerol synthase (n-C14:1), encoded by pgsA [WP_011179256_1].
- H2O + Phosphatidylglycerophosphate (ditetradec-7-enoyl, n-C14:1) → Phosphatidylglycerol (ditetradec-7-enoyl, n-C14:1) + Phosphate in the cytosol. Phosphatidylglycerol phosphate phosphatase (n-C14:1), no gene assigned.
- H+ + Palmitoyl-ACP (n-C16:0ACP) + Phosphate → Acyl carrier protein + Hexadecanoyl-phosphate (n-C16:0) in the cytosol. Acyl-(acyl carrier protein):phosphate acyltransferase (C16:0), encoded by WP_011179316.1 or (MF1_RS04000 [WP_004860281_1] and WP_011179316.1).
- Glycerol 3-phosphate + Hexadecanoyl-phosphate (n-C16:0) → 1-hexadecanoyl-sn-glycerol 3-phosphate + H+ + Phosphate in the cytosol. Acyl-phosphate:glycerol-3-phosphate acyltransferase (C16:0), encoded by WP_011179394.1.
- 1-hexadecanoyl-sn-glycerol 3-phosphate + Palmitoyl-ACP (n-C16:0ACP) → Acyl carrier protein + 1,2-dihexadecanoyl-sn-glycerol 3-phosphate in the cytosol. 1-hexadecanoyl-sn-glycerol 3-phosphate O-acyltransferase (n-C16:0) (EC 2.3.1.51), encoded by WP_034450617.1.
- CTP + H+ + 1,2-dihexadecanoyl-sn-glycerol 3-phosphate → CDP-1,2-dihexadecanoylglycerol + Diphosphate in the cytosol. CDP-diacylglycerol synthetase (n-C16:0) (EC 2.7.7.41), encoded by WP_011179441.1.
- CDP-1,2-dihexadecanoylglycerol + Glycerol 3-phosphate → CMP + H+ + Phosphatidylglycerophosphate (dihexadecanoyl, n-C16:0) in the cytosol. Phosphatidylglycerol synthase (n-C16:0) (EC 2.7.8.5), encoded by pgsA [WP_011179256_1].
- H2O + Phosphatidylglycerophosphate (dihexadecanoyl, n-C16:0) → Phosphatidylglycerol (dihexadecanoyl, n-C16:0) + Phosphate in the cytosol. Phosphatidylglycerol phosphate phosphatase (n-C16:0) (EC 3.1.3.27), no gene assigned.
- CDP-1,2-dihexadecanoylglycerol + L-Serine → CMP + H+ + Phosphatidylserine (dihexadecanoyl, n-C16:0) in the cytosol. Phosphatidylserine syntase (n-C16:0) (EC 2.7.8.8), encoded by pssA [WP_011179229_1].
- H+ + Phosphatidylserine (dihexadecanoyl, n-C16:0) → CO2 + Phosphatidylethanolamine (dihexadecanoyl, n-C16:0) in the cytosol. Phosphatidylserine decarboxylase (n-C16:0) (EC 4.1.1.65), encoded by WP_011179228.1.
- H+ + Cis-hexadec-9-enoyl-[acyl-carrier protein] (n-C16:1) + Phosphate → Acyl carrier protein + Hexadecanoyl-phosphate (n-C16:1) in the cytosol. Acyl-(acyl carrier protein):phosphate acyltransferase (C16:1), encoded by WP_011179316.1 or (MF1_RS04000 [WP_004860281_1] and WP_011179316.1).
- Glycerol 3-phosphate + Hexadecanoyl-phosphate (n-C16:1) → 1-hexadec-9-enoyl-sn-glycerol 3-phosphate + H+ + Phosphate in the cytosol. Acyl-phosphate:glycerol-3-phosphate acyltransferase (C16:1), encoded by WP_011179394.1.
- 1-hexadec-9-enoyl-sn-glycerol 3-phosphate + Cis-hexadec-9-enoyl-[acyl-carrier protein] (n-C16:1) → Acyl carrier protein + 1,2-dihexadec-9-enoyl-sn-glycerol 3-phosphate in the cytosol. 1-hexadec-7-enoyl-sn-glycerol 3-phosphate O-acyltransferase (n-C16:1) (EC 2.3.1.51), encoded by WP_034450617.1.
- CTP + H+ + 1,2-dihexadec-9-enoyl-sn-glycerol 3-phosphate → CDP-1,2-dihexadec-9-enoylglycerol + Diphosphate in the cytosol. CDP-diacylglycerol synthetase (n-C16:1) (EC 2.7.7.41), encoded by WP_011179441.1.
- CDP-1,2-dihexadec-9-enoylglycerol + Glycerol 3-phosphate → CMP + H+ + Phosphatidylglycerophosphate (dihexadec-9-enoyl, n-C16:1) in the cytosol. Phosphatidylglycerol synthase (n-C16:1) (EC 2.7.8.5), encoded by pgsA [WP_011179256_1].
- H2O + Phosphatidylglycerophosphate (dihexadec-9-enoyl, n-C16:1) → Phosphatidylglycerol (dihexadec-9-enoyl, n-C16:1) + Phosphate in the cytosol. Phosphatidylglycerol phosphate phosphatase (n-C16:1) (EC 3.1.3.27), no gene assigned.
- CDP-1,2-dihexadec-9-enoylglycerol + L-Serine → CMP + H+ + Phosphatidylserine (dihexadec-9-enoyl, n-C16:1) in the cytosol. Phosphatidylserine syntase (n-C16:1) (EC 2.7.8.8), no gene assigned.
- H+ + Phosphatidylserine (dihexadec-9-enoyl, n-C16:1) → CO2 + Phosphatidylethanolamine (dihexadec-9enoyl, n-C16:1) in the cytosol. Phosphatidylserine decarboxylase (n-C16:1) (EC 4.1.1.65), encoded by WP_011179228.1.
- H+ + Octadecanoyl-ACP (n-C18:0ACP) + Phosphate → Acyl carrier protein + Octadecanoyl-phosphate (n-C18:0) in the cytosol. Acyl-(acyl carrier protein):phosphate acyltransferase (C18:0), encoded by WP_011179316.1 or (MF1_RS04000 [WP_004860281_1] and WP_011179316.1).
- Glycerol 3-phosphate + Octadecanoyl-phosphate (n-C18:0) → 1-octadecanoyl-sn-glycerol 3-phosphate + H+ + Phosphate in the cytosol. Acyl-phosphate:glycerol-3-phosphate acyltransferase (C18:0), encoded by WP_011179394.1.
- 1-octadecanoyl-sn-glycerol 3-phosphate + Octadecanoyl-ACP (n-C18:0ACP) → Acyl carrier protein + 1,2-dioctadecanoyl-sn-glycerol 3-phosphate in the cytosol. 1-octadecanoyl-sn-glycerol 3-phosphate O-acyltransferase (n-C18:0) (EC 2.3.1.51), encoded by WP_034450617.1.
- CTP + H+ + 1,2-dioctadecanoyl-sn-glycerol 3-phosphate → CDP-1,2-dioctadecanoylglycerol + Diphosphate in the cytosol. CDP-diacylglycerol synthetase (n-C18:0) (EC 2.7.7.41), encoded by WP_011179441.1.
- CDP-1,2-dioctadecanoylglycerol + Glycerol 3-phosphate → CMP + H+ + Phosphatidylglycerophosphate (dioctadecanoyl, n-C18:0) in the cytosol. Phosphatidylglycerol synthase (n-C18:0) (EC 2.7.8.5), encoded by pgsA [WP_011179256_1].
- H2O + Phosphatidylglycerophosphate (dioctadecanoyl, n-C18:0) → Phosphatidylglycerol (dioctadecanoyl, n-C18:0) + Phosphate in the cytosol. Phosphatidylglycerol phosphate phosphatase (n-C18:0) (EC 3.1.3.27), no gene assigned.
- CDP-1,2-dioctadecanoylglycerol + L-Serine → CMP + H+ + Phosphatidylserine (dioctadecanoyl, n-C18:0) in the cytosol. Phosphatidylserine syntase (n-C18:0) (EC 2.7.8.8), encoded by pssA [WP_011179229_1].
- H+ + Phosphatidylserine (dioctadecanoyl, n-C18:0) → CO2 + Phosphatidylethanolamine (dioctadecanoyl, n-C18:0) in the cytosol. Phosphatidylserine decarboxylase (n-C18:0) (EC 4.1.1.65), encoded by WP_011179228.1.
- H+ + Cis-octadec-11-enoyl-[acyl-carrier protein] (n-C18:1) + Phosphate → Acyl carrier protein + Octadecanoyl-phosphate (n-C18:1) in the cytosol. Acyl-(acyl carrier protein):phosphate acyltransferase (C18:1), encoded by WP_011179316.1 or (MF1_RS04000 [WP_004860281_1] and WP_011179316.1).
- Glycerol 3-phosphate + Octadecanoyl-phosphate (n-C18:1) → 1-octadec-11-enoyl-sn-glycerol 3-phosphate + H+ + Phosphate in the cytosol. Acyl-phosphate:glycerol-3-phosphate acyltransferase (C18:1), encoded by WP_011179394.1.
- 1-octadec-11-enoyl-sn-glycerol 3-phosphate + Cis-octadec-11-enoyl-[acyl-carrier protein] (n-C18:1) → Acyl carrier protein + 1,2-dioctadec-11-enoyl-sn-glycerol 3-phosphate in the cytosol. 1-octadec-7-enoyl-sn-glycerol 3-phosphate O-acyltransferase (n-C18:1) (EC 2.3.1.51), encoded by WP_034450617.1.
- CTP + H+ + 1,2-dioctadec-11-enoyl-sn-glycerol 3-phosphate → CDP-1,2-dioctadec-11-enoylglycerol + Diphosphate in the cytosol. CDP-diacylglycerol synthetase (n-C18:1) (EC 2.7.7.41), encoded by WP_011179441.1.
- CDP-1,2-dioctadec-11-enoylglycerol + Glycerol 3-phosphate → CMP + H+ + Phosphatidylglycerophosphate (dioctadec-11-enoyl, n-C18:1) in the cytosol. Phosphatidylglycerol synthase (n-C18:1) (EC 2.7.8.5), encoded by pgsA [WP_011179256_1].
- H2O + Phosphatidylglycerophosphate (dioctadec-11-enoyl, n-C18:1) → Phosphatidylglycerol (dioctadec-11-enoyl, n-C18:1) + Phosphate in the cytosol. Phosphatidylglycerol phosphate phosphatase (n-C18:1) (EC 3.1.3.27), no gene assigned.
- CDP-1,2-dioctadec-11-enoylglycerol + L-Serine → CMP + H+ + Phosphatidylserine (dioctadec-11-enoyl, n-C18:1) in the cytosol. Phosphatidylserine syntase (n-C18:1) (EC 2.7.8.8), no gene assigned.
- H+ + Phosphatidylserine (dioctadec-11-enoyl, n-C18:1) → CO2 + Phosphatidylethanolamine (dioctadec-11-enoyl, n-C18:1) in the cytosol. Phosphatidylserine decarboxylase (n-C18:1) (EC 4.1.1.65), encoded by WP_011179228.1.
- 1,2-Diacyl-sn-glycerol (didodecanoyl, n-C12:0) + ATP → ADP + H+ + 1,2-didodecanoyl-sn-glycerol 3-phosphate in the cytosol. Diacylglycerol kinase (n-C12:0), no gene assigned.
- 1,2-Diacyl-sn-glycerol (ditetradecanoyl, n-C14:0) + ATP → ADP + H+ + 1,2-ditetradecanoyl-sn-glycerol 3-phosphate in the cytosol. Diacylglycerol kinase (n-C14:0), no gene assigned.
- 1,2-Diacyl-sn-glycerol (ditetradec-7-enoyl, n-C14:1) + ATP → ADP + H+ + 1,2-ditetradec-7-enoyl-sn-glycerol 3-phosphate in the cytosol. Diacylglycerol kinase (n-C14:1), no gene assigned.
- 1,2-Diacyl-sn-glycerol (dihexadecanoyl, n-C16:0) + ATP → ADP + H+ + 1,2-dihexadecanoyl-sn-glycerol 3-phosphate in the cytosol. Diacylglycerol kinase (n-C16:0) (EC 2.7.1.107), no gene assigned.
- 1,2-Diacyl-sn-glycerol (dihexadec-9-enoyl, n-C16:1) + ATP → ADP + H+ + 1,2-dihexadec-9-enoyl-sn-glycerol 3-phosphate in the cytosol. Diacylglycerol kinase (n-C16:1), no gene assigned.
- 1,2-Diacyl-sn-glycerol (dioctadecanoyl, n-C18:0) + ATP → ADP + H+ + 1,2-dioctadecanoyl-sn-glycerol 3-phosphate in the cytosol. Diacylglycerol kinase (n-C18:0), no gene assigned.
- 1,2-Diacyl-sn-glycerol (dioctadec-11-enoyl, n-C18:1) + ATP → ADP + H+ + 1,2-dioctadec-11-enoyl-sn-glycerol 3-phosphate in the cytosol. Diacylglycerol kinase (n-C18:1), no gene assigned.
- Dihydroxyacetone phosphate + H+ + Nicotinamide adenine dinucleotide phosphate - reduced → Glycerol 3-phosphate + Nicotinamide adenine dinucleotide phosphate in the cytosol. Glycerol-3-phosphate dehydrogenase (NADP) (EC 1.1.1.94), encoded by WP_011178947.1.
- Sn-Glycero-3-phosphocholine + H2O → Choline + Glycerol 3-phosphate + H+ in the cytosol. Glycerophosphodiester phosphodiesterase (Glycerophosphocholine) (EC 3.1.4.46), encoded by WP_041580199.1.
- Glycerophosphoserine + H2O → Glycerol 3-phosphate + H+ + L-Serine in the cytosol. Glycerophosphodiester phosphodiesterase (Glycerophosphoserine) (EC 3.1.4.46), encoded by WP_041580199.1.
- Glycerophosphoglycerol + H2O → Glycerol + Glycerol 3-phosphate + H+ in the cytosol. Glycerophosphodiester phosphodiesterase (Glycerophosphoglycerol) (EC 3.1.4.46), encoded by WP_041580199.1.
- Sn-Glycero-3-phospho-1-inositol + H2O → Glycerol 3-phosphate + H+ + Myo-Inositol in the cytosol. Glycerophosphodiester phosphodiesterase (Glycerophosphoinositol) (EC 3.1.4.44), encoded by WP_041580199.1.
- 2-tetradec-7-enoyl-sn-glycerol 3-phosphate + H2O → Glycerol 3-phosphate + 2 H+ + Tetradecenoate (n-C14:1) in the cytosol. Lysophospholipase L2 (2-acylglycerophosphotidate, n-C14:1) (EC 3.1.1.5), no gene assigned.
- 2-hexadec-9-enoyl-sn-glycerol 3-phosphate + H2O → Glycerol 3-phosphate + 2 H+ + Hexadecenoate (n-C16:1) in the cytosol. Lysophospholipase L2 (2-acylglycerophosphotidate, n-C16:1), no gene assigned.
- 2-Acyl-sn-glycero-3-phosphoethanolamine (n-C12:0) + H2O → Dodecanoate (n-C12:0) + Sn-Glycero-3-phosphoethanolamine + H+ in the cytosol. Lysophospholipase L2 (2-acylglycerophosphoethanolamine, n-C12:0), no gene assigned.
- Sn-Glycero-3-phosphoethanolamine + H2O → Ethanolamine + Glycerol 3-phosphate + H+ in the cytosol. Glycerophosphodiester phosphodiesterase (Glycerophosphoethanolamine) (EC 3.1.4.46), encoded by WP_041580199.1.
- 2-Acyl-sn-glycero-3-phosphoethanolamine (n-C14:0) + H2O → Sn-Glycero-3-phosphoethanolamine + H+ + Tetradecanoate (n-C14:0) in the cytosol. Lysophospholipase L2 (2-acylglycerophosphoethanolamine, n-C14:0), no gene assigned.
- H2O + Phosphatidylglycerophosphate (didodecanoyl, n-C12:0) → Phosphatidylglycerol (didodecanoyl, n-C12:0) + Phosphate in the periplasm. Phosphatidylglycerol phosphate phosphatase (periplasm, n-C14:0) (EC 3.1.3.27), no gene assigned.
- 2 Phosphatidylglycerol (didodecanoyl, n-C12:0) ⇌ Cardiolipin (tetradodecanoyl, n-C12:0) + Glycerol in the periplasm. Cardiolipin synthase (periplasmic, n-C12:0), encoded by WP_011178986.1.
- Cardiolipin (tetradodecanoyl, n-C12:0) + H2O → H+ + 1,2-didodecanoyl-sn-glycerol 3-phosphate + Phosphatidylglycerol (didodecanoyl, n-C12:0) in the periplasm. Cardiolipin hydrolase (periplasm, n-C12:0), no gene assigned.
- H2O + 1,2-didodecanoyl-sn-glycerol 3-phosphate → 1,2-Diacyl-sn-glycerol (didodecanoyl, n-C12:0) + Phosphate in the periplasm. Phosphatidate phosphatase (periplasmic, n-C12:0), no gene assigned.
- 2 Phosphatidylglycerol (ditetradecanoyl, n-C14:0) ⇌ Cardiolipin (tetratetradecanoyl, n-C14:0) + Glycerol in the periplasm. Cardiolipin synthase (periplasmic, n-C14:0), encoded by WP_011178986.1.
- Cardiolipin (tetratetradecanoyl, n-C14:0) + H2O → H+ + 1,2-ditetradecanoyl-sn-glycerol 3-phosphate + Phosphatidylglycerol (ditetradecanoyl, n-C14:0) in the periplasm. Cardiolipin hydrolase (periplasm, n-C14:0), no gene assigned.
- H2O + 1,2-ditetradecanoyl-sn-glycerol 3-phosphate → 1,2-Diacyl-sn-glycerol (ditetradecanoyl, n-C14:0) + Phosphate in the periplasm. Phosphatidate phosphatase (periplasmic, n-C14:0), no gene assigned.
- 2 Phosphatidylglycerol (ditetradec-7-enoyl, n-C14:1) ⇌ Cardiolipin (tetratetradec-7-enoyl, n-C14:1) + Glycerol in the periplasm. Cardiolipin synthase (periplasmic, n-C14:1), encoded by WP_011178986.1.
- Cardiolipin (tetratetradec-7-enoyl, n-C14:1) + H2O → H+ + 1,2-ditetradec-7-enoyl-sn-glycerol 3-phosphate + Phosphatidylglycerol (ditetradec-7-enoyl, n-C14:1) in the periplasm. Cardiolipin hydrolase (periplasm, n-C14:1), no gene assigned.
- H2O + 1,2-ditetradec-7-enoyl-sn-glycerol 3-phosphate → 1,2-Diacyl-sn-glycerol (ditetradec-7-enoyl, n-C14:1) + Phosphate in the periplasm. Phosphatidate phosphatase (periplasmic, n-C14:1), no gene assigned.
- H2O + 1,2-ditetradec-7-enoyl-sn-glycerol 3-phosphate → 2-tetradec-7-enoyl-sn-glycerol 3-phosphate + Tetradecenoate (n-C14:1) in the periplasm. Phospholipase A1 (phosphatidate, n-C14:1) (periplasm) (EC 3.1.1.32), no gene assigned.
- H2O + Phosphatidylglycerol (ditetradec-7-enoyl, n-C14:1) → 1-Acyl-sn-glycero-3-phosphoglycerol (n-C14:1) + H+ + Tetradecenoate (n-C14:1) in the periplasm. Phospholipase A2 (phosphatidylglycerol, n-C14:1) (periplasm), no gene assigned.
- 1-Acyl-sn-glycero-3-phosphoglycerol (n-C14:1) + H2O → Glycerophosphoglycerol + H+ + Tetradecenoate (n-C14:1) in the periplasm. Lysophospholipase L1 (2-acylglycerophosphoglycerol, n-C14:1) (periplasm), no gene assigned.
- 2 Phosphatidylglycerol (dihexadecanoyl, n-C16:0) ⇌ Cardiolipin (tetrahexadecanoyl, n-C16:0) + Glycerol in the periplasm. Cardiolipin synthase (periplasmic, n-C16:0), encoded by WP_011178986.1.
- Cardiolipin (tetrahexadecanoyl, n-C16:0) + H2O → H+ + 1,2-dihexadecanoyl-sn-glycerol 3-phosphate + Phosphatidylglycerol (dihexadecanoyl, n-C16:0) in the periplasm. Cardiolipin hydrolase (periplasm, n-C16:0), no gene assigned.
- H2O + 1,2-dihexadecanoyl-sn-glycerol 3-phosphate → 1,2-Diacyl-sn-glycerol (dihexadecanoyl, n-C16:0) + Phosphate in the periplasm. Phosphatidate phosphatase (periplasmic, n-C16:0) (EC 3.1.3.4), no gene assigned.
- 2 Phosphatidylglycerol (dihexadec-9-enoyl, n-C16:1) ⇌ Cardiolipin (tetrahexadec-9-enoyl, n-C16:1) + Glycerol in the periplasm. Cardiolipin synthase (periplasmic, n-C16:1), encoded by WP_011178986.1.
- Cardiolipin (tetrahexadec-9-enoyl, n-C16:1) + H2O → H+ + 1,2-dihexadec-9-enoyl-sn-glycerol 3-phosphate + Phosphatidylglycerol (dihexadec-9-enoyl, n-C16:1) in the periplasm. Cardiolipin hydrolase (periplasm, n-C16:1), no gene assigned.
- H2O + 1,2-dihexadec-9-enoyl-sn-glycerol 3-phosphate → 1,2-Diacyl-sn-glycerol (dihexadec-9-enoyl, n-C16:1) + Phosphate in the periplasm. Phosphatidate phosphatase (periplasmic, n-C16:1), no gene assigned.
- H2O + 1,2-dihexadec-9-enoyl-sn-glycerol 3-phosphate → 2-hexadec-9-enoyl-sn-glycerol 3-phosphate + Hexadecenoate (n-C16:1) in the periplasm. Phospholipase A1 (phosphatidate, n-C16:1) (periplasm), no gene assigned.
- 2 Phosphatidylglycerol (dioctadecanoyl, n-C18:0) ⇌ Cardiolipin (tetraoctadecanoyl, n-C18:0) + Glycerol in the periplasm. Cardiolipin synthase (periplasmic, n-C18:0), encoded by WP_011178986.1.
- Cardiolipin (tetraoctadecanoyl, n-C18:0) + H2O → H+ + 1,2-dioctadecanoyl-sn-glycerol 3-phosphate + Phosphatidylglycerol (dioctadecanoyl, n-C18:0) in the periplasm. Cardiolipin hydrolase (periplasm, n-C18:0), no gene assigned.
- H2O + 1,2-dioctadecanoyl-sn-glycerol 3-phosphate → 1,2-Diacyl-sn-glycerol (dioctadecanoyl, n-C18:0) + Phosphate in the periplasm. Phosphatidate phosphatase (periplasmic, n-C18:0), no gene assigned.
- 2 Phosphatidylglycerol (dioctadec-11-enoyl, n-C18:1) ⇌ Cardiolipin (tetraoctadec-11-enoyl, n-C18:1) + Glycerol in the periplasm. Cardiolipin synthase (periplasmic, n-C18:1), encoded by WP_011178986.1.
- Cardiolipin (tetraoctadec-11-enoyl, n-C18:1) + H2O → H+ + 1,2-dioctadec-11-enoyl-sn-glycerol 3-phosphate + Phosphatidylglycerol (dioctadec-11-enoyl, n-C18:1) in the periplasm. Cardiolipin hydrolase (periplasm, n-C18:1), no gene assigned.
- H2O + 1,2-dioctadec-11-enoyl-sn-glycerol 3-phosphate → 1,2-Diacyl-sn-glycerol (dioctadec-11-enoyl, n-C18:1) + Phosphate in the periplasm. Phosphatidate phosphatase (periplasmic, n-C18:1), no gene assigned.
- H2O + 1,2-dioctadec-11-enoyl-sn-glycerol 3-phosphate → 1-octadec-11-enoyl-sn-glycerol 3-phosphate + H+ + Octadecenoate (n-C18:1) in the periplasm. Phospholipase A2 (phosphatidate, n-C18:1) (periplasm), no gene assigned.
- 1-octadec-11-enoyl-sn-glycerol 3-phosphate + H2O → Glycerol 3-phosphate + H+ + Octadecenoate (n-C18:1) in the periplasm. Lysophospholipase L1 (2-acylglycerophosphotidate, n-C18:1) (periplasm), no gene assigned.
- H2O + Phosphatidylglycerol (dioctadec-11-enoyl, n-C18:1) → 1-Acyl-sn-glycero-3-phosphoglycerol (n-C18:1) + H+ + Octadecenoate (n-C18:1) in the periplasm. Phospholipase A2 (phosphatidylglycerol, n-C18:1) (periplasm), no gene assigned.
- 1-Acyl-sn-glycero-3-phosphoglycerol (n-C18:1) + H2O → Glycerophosphoglycerol + H+ + Octadecenoate (n-C18:1) in the periplasm. Lysophospholipase L1 (2-acylglycerophosphoglycerol, n-C18:1) (periplasm), no gene assigned.
- H2O + Phosphatidylglycerophosphate (ditetradecanoyl, n-C14:0) → Phosphatidylglycerol (ditetradecanoyl, n-C14:0) + Phosphate in the periplasm. Phosphatidylglycerol phosphate phosphatase (periplasm, n-C14:0), no gene assigned.
- H2O + Phosphatidylglycerophosphate (ditetradec-7-enoyl, n-C14:1) → Phosphatidylglycerol (ditetradec-7-enoyl, n-C14:1) + Phosphate in the periplasm. Phosphatidylglycerol phosphate phosphatase (periplasm, n-C14:1), no gene assigned.
- H2O + Phosphatidylglycerophosphate (dihexadecanoyl, n-C16:0) → Phosphatidylglycerol (dihexadecanoyl, n-C16:0) + Phosphate in the periplasm. Phosphatidylglycerol phosphate phosphatase (periplasm, n-C16:0) (EC 3.1.3.27), no gene assigned.
- H2O + Phosphatidylglycerophosphate (dihexadec-9-enoyl, n-C16:1) → Phosphatidylglycerol (dihexadec-9-enoyl, n-C16:1) + Phosphate in the periplasm. Phosphatidylglycerol phosphate phosphatase (periplasm, n-C16:1) (EC 3.1.3.27), no gene assigned.
- H2O + Phosphatidylglycerophosphate (dioctadecanoyl, n-C18:0) → Phosphatidylglycerol (dioctadecanoyl, n-C18:0) + Phosphate in the periplasm. Phosphatidylglycerol phosphate phosphatase (periplasm, n-C18:0) (EC 3.1.3.27), no gene assigned.
- H2O + Phosphatidylglycerophosphate (dioctadec-11-enoyl, n-C18:1) → Phosphatidylglycerol (dioctadec-11-enoyl, n-C18:1) + Phosphate in the periplasm. Phosphatidylglycerol phosphate phosphatase (periplasm, n-C18:1) (EC 3.1.3.27), no gene assigned.
- H2O + Phosphatidylethanolamine (didodecanoyl, n-C12:0) → 2-Acyl-sn-glycero-3-phosphoethanolamine (n-C12:0) + Dodecanoate (n-C12:0) + H+ in the periplasm. Phospholipase A1 (phosphatidylethanolamine, n-C12:0) (periplasm), no gene assigned.
- H2O + Phosphatidylethanolamine (ditetradecanoyl, n-C14:0) → 2-Acyl-sn-glycero-3-phosphoethanolamine (n-C14:0) + H+ + Tetradecanoate (n-C14:0) in the periplasm. Phospholipase A1 (phosphatidylethanolamine, n-C14:0) (periplasm), no gene assigned.
- H2O + Phosphatidylethanolamine (dihexadecanoyl, n-C16:0) → 1-Acyl-sn-glycero-3-phosphoethanolamine (n-C16:0) + H+ + Hexadecanoate (n-C16:0) in the periplasm. Phospholipase A2 (phosphatidylethanolamine, n-C16:0) (periplasm), no gene assigned.
- 1-Acyl-sn-glycero-3-phosphoethanolamine (n-C16:0) + H2O → Sn-Glycero-3-phosphoethanolamine + H+ + Hexadecanoate (n-C16:0) in the periplasm. Lysophospholipase L1 (2-acylglycerophosphoethanolamine, n-C16:0) (periplasm), no gene assigned.
- H2O + Phosphatidylethanolamine (dioctadecanoyl, n-C18:0) → 1-Acyl-sn-glycero-3-phosphoethanolamine (n-C18:0) + H+ + Octadecanoate (n-C18:0) in the periplasm. Phospholipase A2 (phosphatidylethanolamine, n-C18:0) (periplasm), no gene assigned.
- 1-Acyl-sn-glycero-3-phosphoethanolamine (n-C18:0) + H2O → Sn-Glycero-3-phosphoethanolamine + H+ + Octadecanoate (n-C18:0) in the periplasm. Lysophospholipase L1 (2-acylglycerophosphoethanolamine, n-C18:0) (periplasm), no gene assigned.

Genes: WP_011179316.1, MF1_RS04000, WP_034450617.1, WP_011179394.1, WP_011178986.1, WP_011179441.1, WP_011178947.1, WP_041580199.1, pgsA, WP_011179228.1, pssA